B_producta (DriesClose/Validation-PaRMMoSaHN): alkane oxidation
Organism: an organism or community that the file does not name
23 reactions and 2 genes.

1. 2,5-dioxopentanoate:NADP+ 5-oxidoreductase (rxn00196_c0), EC 1.2.1.3, 1.1.1.70
   H2O + NADP + 2,5-Dioxopentanoate <-> 2 H+ + 2-Oxoglutarate + NADPH  (cytosol)
   Genes: OCPOBL_10960 or OCPOBL_13455
   KEGG R00264; MetaNetX MNXR106443

2. Acetaldehyde:NAD+ oxidoreductase (rxn00506_c0), EC 1.2.1.3, 1.1.1.70
   H2O + NAD + Acetaldehyde -> 2 H+ + NADH + Acetate  (cytosol)
   Genes: OCPOBL_10960 or OCPOBL_13455
   KEGG R00710; MetaNetX MNXR95749

3. 3-aminopropanal:NAD+ oxidoreductase (rxn00653_c0), EC 1.2.1.3, 1.1.1.70
   2 H+ + NADH + beta-Alanine <-> H2O + NAD + 3-Aminopropanal  (cytosol)
   Genes: OCPOBL_10960 or OCPOBL_13455
   KEGG R00904; MetaNetX MNXR95748

4. D-Glyceraldehyde:NAD+ oxidoreductase (rxn01286_c0), EC 1.2.1.3, 1.1.1.70
   H2O + NAD + D-Glyceraldehyde -> 2 H+ + NADH + Glycerate  (cytosol)
   Genes: OCPOBL_10960 or OCPOBL_13455
   KEGG R01752; MetaNetX MNXR100310

5. 4-Aminobutyraldehyde:NAD+ oxidoreductase (rxn01459_c0), EC 1.2.1.3, 1.1.1.70
   H2O + NADP + 4-Aminobutanal -> 2 H+ + NADPH + GABA  (cytosol)
   Genes: OCPOBL_10960 or OCPOBL_13455
   KEGG R01986; MetaNetX MNXR94991

6. 4-aminobutanal:NAD+ 1-oxidoreductase (rxn01851_c0), EC 1.2.1.3, 1.1.1.70
   H2O + NAD + 4-Aminobutanal -> 2 H+ + NADH + GABA  (cytosol)
   Genes: OCPOBL_10960 or OCPOBL_13455
   KEGG R02549; MetaNetX MNXR95191

7. Indole-3-acetaldehyde:NAD+ oxidoreductase (rxn01937_c0), EC 1.2.1.3, 1.1.1.70
   H2O + NAD + Indoleacetaldehyde <-> 2 H+ + NADH + Indoleacetate  (cytosol)
   Genes: OCPOBL_10960 or OCPOBL_13455
   KEGG R02678; MetaNetX MNXR95744

8. 2-Propyn-1-al:NAD+ oxidoreductase (rxn02106_c0), EC 1.2.1.3, 1.1.1.70
   H2O + NAD + 2-Propyn-1-al <-> 2 H+ + NADH + Propynoate  (cytosol)
   Genes: OCPOBL_10960 or OCPOBL_13455
   KEGG R02940; MetaNetX MNXR107839

9. D-Glucuronolactone:NAD+ oxidoreductase (rxn02122_c0), EC 1.2.1.3, 1.1.1.70
   2 H2O + NAD + Glucurone -> 3 H+ + NADH + D-Glucarate  (cytosol)
   Genes: OCPOBL_10960 or OCPOBL_13455
   KEGG R02957; MetaNetX MNXR95753

10. 4-Trimethylammoniobutanal:NAD+ 1-oxidoreductase (rxn02350_c0), EC 1.2.1.3, 1.1.1.70
   H2O + NAD + 4-Trimethylammoniobutanal <-> 2 H+ + NADH + gamma-butyrobetaine  (cytosol)
   Genes: OCPOBL_10960 or OCPOBL_13455
   KEGG R03283; MetaNetX MNXR108074

11. 3,4-Dihydroxyphenylacetaldehyde:NAD+ oxidoreductase (rxn02364_c0), EC 1.2.1.3, 1.1.1.70
   H2O + NAD + Protocatechuatealdehyde <-> 2 H+ + NADH + Homoprotocatechuate  (cytosol)
   Genes: OCPOBL_10960 or OCPOBL_13455
   KEGG R03300; MetaNetX MNXR94831

12. (S)-Methylmalonate semialdehyde:NAD+ oxidoreductase (rxn02729_c0), EC 1.2.1.3, 1.1.1.70
   H2O + NAD + 3-Oxo-2-methylpropanoate <-> 2 H+ + NADH + Methylmalonate  (cytosol)
   Genes: OCPOBL_10960 or OCPOBL_13455

13. Imidazole acetaldehyde:NAD+ oxidoreductase (rxn02853_c0), EC 1.2.1.3, 1.1.1.70
   H2O + NAD + Imidazole acetaldehyde <-> 2 H+ + NADH + 4-Imidazoleacetate  (cytosol)
   Genes: OCPOBL_10960 or OCPOBL_13455
   KEGG R04065; MetaNetX MNXR95745

14. 3alpha,7alpha-Dihydroxy-5beta-cholestan-26-al:NAD+ oxidoreductase (rxn03106_c0), EC 1.2.1.3, 1.1.1.70
   H2O + NAD + 3alpha,7alpha-Dihydroxy-5beta-cholestan-26-al <-> 2 H+ + NADH + 3alpha,7alpha-Dihydroxy-5beta-cholestanate  (cytosol)
   Genes: OCPOBL_10960 or OCPOBL_13455
   KEGG R04506; MetaNetX MNXR108934

15. 3,4-Dihydroxymandelaldehyde:NAD+ oxidoreductase (rxn03335_c0), EC 1.2.1.3, 1.1.1.70
   H2O + NAD + 3,4-Dihydroxymandelaldehyde <-> 2 H+ + NADH + Dihydroxymandelic acid  (cytosol)
   Genes: OCPOBL_10960 or OCPOBL_13455
   KEGG R04882; MetaNetX MNXR109188

16. 3-Methoxy-4-hydroxyphenylglycolaldehyde:NAD+ oxidoreductase (rxn03343_c0), EC 1.2.1.3, 1.1.1.70
   H2O + NAD + 3-Methoxy-4-hydroxyphenylglycolaldehyde <-> 2 H+ + NADH + Vanillylmandelic acid  (cytosol)
   Genes: OCPOBL_10960 or OCPOBL_13455
   KEGG R04891; MetaNetX MNXR109196

17. 5-Hydroxyindoleacetaldehyde:NAD+ oxidoreductase (rxn03354_c0), EC 1.2.1.3, 1.1.1.70
   H2O + NAD + 5-Hydroxyindoleacetaldehyde <-> 2 H+ + NADH + 5-Hydroxyindoleacetate  (cytosol)
   Genes: OCPOBL_10960 or OCPOBL_13455
   KEGG R04903; MetaNetX MNXR109205

18. N4-Acetylaminobutanal:NAD+ oxidoreductase (rxn03423_c0), EC 1.2.1.3, 1.1.1.70
   H2O + NAD + N4-Acetylaminobutanal <-> 2 H+ + NADH + 4-Acetamidobutanoate  (cytosol)
   Genes: OCPOBL_10960 or OCPOBL_13455
   KEGG R05050; MetaNetX MNXR101805

19. Chloroacetaldehyde:NAD+ oxidoreductase (rxn03598_c0), EC 1.2.1.3, 1.1.1.70
   H2O + NAD + 2-Chloroethanal <-> 2 H+ + NADH + Chloroacetic acid  (cytosol)
   Genes: OCPOBL_10960 or OCPOBL_13455
   KEGG R05286; MetaNetX MNXR109457

20. Aldehyde:NAD+ oxidoreductase (rxn04234_c0), EC 1.2.1.3, 1.1.1.70
   H2O + NAD + Perillaldehyde <-> 2 H+ + NADH + Perillic acid  (cytosol)
   Genes: OCPOBL_10960 or OCPOBL_13455
   KEGG R06366; MetaNetX MNXR110183

21. 1-octanal dehydrogenase (NAD+) (rxn09975_c0), EC 1.2.1.3, 1.1.1.70
   H2O + NAD + octanal <-> 2 H+ + NADH + octanoate  (cytosol)
   Genes: OCPOBL_10960 or OCPOBL_13455
   MetaNetX MNXR95760

22. fatty aldehyde dehydrogenase (rxn19124_c0), EC 1.2.1.3, 1.1.1.70
   H2O + NAD + 1-Octanal <-> 2 H+ + NADH + octanoate  (cytosol)
   Genes: OCPOBL_10960 or OCPOBL_13455

23. 3-Butyn-1-al:NAD+ oxidoreductase (rxn33160_c0), EC 1.2.1.3, 1.1.1.70
   H2O + NAD + 3-Butyn-1-al <-> 2 H+ + NADH + 3-Butynoate  (cytosol)
   Genes: OCPOBL_10960 or OCPOBL_13455